One subsystem of Bordetella_SEED_model (BioSystemsUM/merlinv4_paper), a genome-scale metabolic model of an organism or community that the file does not name: 18 reactions and 31 genes.
The model file names no subsystems; reactions are grouped by the subsystem or pathway that their identifiers have in BiGG, VMH, KEGG or MetaCyc, so a group may be only a fragment of its pathway.

- NAD + 2-methyl-3-hydroxy-butyryl-CoA <-> NADH + H+ + 2-Methylacetoacetyl-CoA in the cytosol_0. (2S,3S)-3-hydroxy-2-methylbutanoyl-CoA:NAD+ oxidoreductase (EC 1.1.1.178, 1.1.1.35), encoded by (unknown gene and (BP2770 or BP2038 or BP0669)) or (BP0669 or BP2038 or BP2770).
- Acetyl-CoA + Propionyl-CoA <-> CoA + 2-Methylacetoacetyl-CoA in the cytosol_0. acetyl CoA propanoyl CoA 2 C acetyltransferase (EC 2.3.1.16, 2.3.1.9), encoded by BP0447 or BP2059 or BP0668.
- HMG-CoA <-> H2O + 3-Methylglutaconyl-CoA in the cytosol_0. S 3 Hydroxy 3 methylglutaryl CoA hydro lyase trans 3 methylglutaconyl CoA forming (EC 4.2.1.18), encoded by BP1702 or BP1702.
- ATP + H2CO3 + Dimethylacryloyl-CoA <-> ADP + Phosphate + H+ + 3-Methylglutaconyl-CoA in the cytosol_0. 3-Methylcrotonoyl-CoA:carbon-dioxide ligase (ADP-forming) (EC 6.4.1.4), encoded by BP0449 or (BP0448 and unknown gene).
- 2-Oxoglutarate + L-Isoleucine <-> L-Glutamate + 3MOP in the cytosol_0. L-Isoleucine:2-oxoglutarate aminotransferase (EC 2.6.1.42), encoded by BP3398 or BP3571.
- 2-Oxoglutarate + L-Valine <-> L-Glutamate + 3-Methyl-2-oxobutanoate in the cytosol_0. L-Valine:2-oxoglutarate aminotransferase (EC 2.6.1.42, 2.6.1.6), encoded by BP3571 or BP3398.
- 2-Oxoglutarate + L-Leucine <-> L-Glutamate + 4MOP in the cytosol_0. L-Leucine:2-oxoglutarate aminotransferase (EC 2.6.1.42, 2.6.1.6, 2.6.1.67), encoded by BP3571 or BP3398.
- TPP + H+ + 4MOP -> CO2 + 3-Methyl-1-hydroxybutyl-TPP in the cytosol_0. rxn07432 (EC 1.2.4.4), encoded by BP0629 and BP0628.
- Lipoamide + 3-Methyl-1-hydroxybutyl-TPP <-> TPP + S-(3-Methylbutanoyl)-dihydrolipoamide-E in the cytosol_0. rxn07433 (EC 1.2.4.4), encoded by BP0628 and BP0629.
- Lipoamide + 2-Methyl-1-hydroxypropyl-TPP <-> TPP + S-(2-Methylpropionyl)-dihydrolipoamide in the cytosol_0. rxn07431 (EC 1.2.4.4), encoded by BP0628 and BP0629.
- TPP + H+ + 3MOP -> CO2 + 2-Methyl-1-hydroxybutyl-TPP in the cytosol_0. rxn07434 (EC 1.2.4.4), encoded by BP0628 and BP0629.
- Lipoamide + 2-Methyl-1-hydroxybutyl-TPP <-> TPP + S-(2-Methylbutanoyl)-dihydrolipoamide-E in the cytosol_0. rxn07435 (EC 1.2.4.4), encoded by BP0629 and BP0628.
- TPP + H+ + 3-Methyl-2-oxobutanoate -> CO2 + 2-Methyl-1-hydroxypropyl-TPP in the cytosol_0. rxn07430 (EC 1.2.4.4), encoded by BP0628 and BP0629.
- H2O + Methacrylyl-CoA <-> (S)-3-Hydroxyisobutyryl-CoA in the cytosol_0. (S)-3-Hydroxyisobutyryl-CoA hydro-lyase (EC 4.2.1.17), encoded by BP3304 or BP0669 or BP2093 or BP3844 or BP3198 or BP2550 or BP3317 or BP3305 or BP0145 or BP3848 or BP1782 or BP0309 or BP1808 or BP0417 or BP0635 or BP0029.
- H2O + (S)-3-Hydroxyisobutyryl-CoA -> CoA + H+ + 3-Hydroxyisobutyrate in the cytosol_0. (S)-3-Hydroxyisobutyryl-CoA hydrolase (EC 3.1.2.4), encoded by BP1446 or BP1446.
- 2-methyl-3-hydroxy-butyryl-CoA <-> H2O + Tiglyl-CoA in the cytosol_0. (2S,3S)-3-Hydroxy-2-methylbutanoyl-CoA hydro-liase (EC 4.2.1.17), encoded by BP0669 or BP2093 or BP3304 or BP3198 or BP2550 or BP3844 or BP3305 or BP0309 or BP1782 or BP0145 or BP3848 or BP3317 or BP0635 or BP0029 or BP1808 or BP0417.
- L-Alanine + 3-Oxo-2-methylpropanoate <-> Pyruvate + L-3-Amino-isobutyrate in the cytosol_0. L-Alanine:3-oxopropanoate aminotransferase (EC 2.6.1.18), encoded by BP3157 or BP2305.
- Dimethylacryloyl-CoA + FADH2 -> H+ + Isovaleryl-CoA + FAD in the cytosol_0. 3-Methylbutanoyl-CoA:(acceptor) 2,3-oxidoreductase (EC 1.3.8.4, 1.3.99.10, 1.3.99.3), encoded by unknown gene.

Genes: BP0628, BP0629, BP1446, BP2770, BP2038, BP0669, BP1702, BP3398, BP3571, BP3304, BP2093, BP3844, BP3198, BP2550, BP3317, BP3305, BP0145, BP3848, BP1782, BP0309, BP1808, BP0417, BP0635, BP0029, BP3157, BP2305, BP0449, BP0448, BP0447, BP2059, BP0668

Subsystem: Valine, leucine and isoleucine degradation